Methane metabolism - Lactobacillus johnsonii NCC 533
KEGG pathway ljo00680
Organism: Lactobacillus johnsonii NCC 533 (Prokaryotes > Bacteria > Bacilli > Lactobacillus)
Projected from a reference pathway through KEGG orthologs, so not all of it need apply to this organism.
Class: Metabolism > Energy metabolism

Methane is metabolized principally by methanotrophs and methanogens in the global carbon cycle. Methanotrophs consume methane as the only source of carbon, while methanogens produce methane as a metabolic byproduct. Methylotrophs, which are microorganisms that can obtain energy for growth by oxidizing one-carbon compounds, such as methanol and methane, are situated between methanotrophs and methanogens. Methanogens can obtain energy for growth by converting a limited number of substrates to methane under anaerobic conditions. Three types of methanogenic pathways are known: CO2 to methane, methanol to methane, and acetate to methane. Methanogens use 2-mercaptoethanesulfonate (CoM; coenzyme M) as the terminal methyl carrier in methanogenesis and have four enzymes for CoM biosynthesis. Coenzyme B-Coenzyme M heterodisulfide reductase (Hdr), requiring for the final reaction steps of methanogenic pathway, is divided into two types: cytoplasmic HdrABC in most methanogens and membrane-bound HdrED in Methanosarcina species. In methanotrophs and methyltrophs methane is oxidized to form formaldehyde, which is at the diverging point for further oxidation to CO2 for energy source and assimilation for biosynthesis. There are three pathways that convert formaldehyde to C2 or C3 compounds: serine pathway, ribulose monophosphate pathway, and xylulose monophosphate pathway. The first two pathways are found in prokaryotes and the third is found in yeast. As a special case of methylotrophs, various amines can be used as carbon sources in trimethylamine metabolism.

## Formaldehyde assimilation, ribulose monophosphate pathway (module M00345, partly present)
Step 1: D-Ribulose 5-phosphate + Formaldehyde => D-arabino-Hex-3-ulose 6-phosphate. Reaction R05338. No gene is listed for this step.
Step 2: D-arabino-Hex-3-ulose 6-phosphate => D-Fructose 6-phosphate. Reaction R05339. No gene is listed for this step.
Step 3: D-Fructose 6-phosphate => D-Fructose 1,6-bisphosphate. ATP + D-Fructose 6-phosphate <=> ADP + D-Fructose 1,6-bisphosphate (R00756, EC 2.7.1.11). Catalysed by 6-phosphofructokinase 1: LJ_1079.
Step 4: D-Fructose 1,6-bisphosphate <=> D-Glyceraldehyde 3-phosphate. D-Fructose 1,6-bisphosphate <=> Glycerone phosphate + D-Glyceraldehyde 3-phosphate (R01068, EC 4.1.2.13). Catalysed by fructose-bisphosphate aldolase, class II: LJ_0687.

## Further reactions
* Glycine => L-Serine. 5,10-Methylenetetrahydrofolate + Glycine + H2O <=> Tetrahydrofolate + L-Serine (R00945, EC 2.1.2.1). Catalysed by glycine hydroxymethyltransferase: LJ_0263.
* 2-Phospho-D-glycerate <=> Phosphoenolpyruvate. 2-Phospho-D-glycerate <=> Phosphoenolpyruvate + H2O (R00658, EC 4.2.1.11). Catalysed by enolase 1/2/3: LJ_0875, LJ_1246, LJ_1416.
* Phosphoenolpyruvate => Oxaloacetate. Orthophosphate + Oxaloacetate <=> H2O + Phosphoenolpyruvate + CO2 (R00345, EC 4.1.1.31). Catalysed by phosphoenolpyruvate carboxylase: LJ_1272, LJ_1273.
* Acetate <=> Acetyl phosphate. ATP + Acetate <=> ADP + Acetyl phosphate (R00315, EC 2.7.2.1). Catalysed by acetate kinase: LJ_0485, LJ_0912.
* Acetyl phosphate <=> Acetyl-CoA. Acetyl-CoA + Orthophosphate <=> CoA + Acetyl phosphate (R00230, EC 2.3.1.8). Catalysed by phosphate acetyltransferase: LJ_0884.
* L-Serine => 5,10-Methylenetetrahydromethanopterin. L-Serine + 5,6,7,8-Tetrahydromethanopterin <=> 5,10-Methylenetetrahydromethanopterin + Glycine + H2O (R09099, EC 2.1.2.1). Catalysed by glycine hydroxymethyltransferase: LJ_0263.
* 2-Phospho-D-glycerate <=> 3-Phospho-D-glycerate (R01518, EC 5.4.2.11). Catalysed by 2,3-bisphosphoglycerate-dependent phosphoglycerate mutase: LJ_0164, LJ_0371, LJ_0380, LJ_0712.
